A KEGG organism pathway
Organism: Dokdonia sp. MED134 (Prokaryotes > Bacteria > Bacteroidota > Dokdonia)
Genes are placed on KEGG's reference pathway by orthology. The organism may not use every step.

Reaction sequence 1
1) Dimethylallyl diphosphate + Isopentenyl diphosphate => Geranyl diphosphate. Dimethylallyl diphosphate + Isopentenyl diphosphate <=> Diphosphate + Geranyl diphosphate (R01658, EC 2.5.1.1). Catalysed by geranylgeranyl diphosphate synthase, type II: MED134_07466.
2) Geranyl diphosphate + Isopentenyl diphosphate => trans,trans-Farnesyl diphosphate. Geranyl diphosphate + Isopentenyl diphosphate <=> Diphosphate + trans,trans-Farnesyl diphosphate (R02003, EC 2.5.1.10). Catalysed by geranylgeranyl diphosphate synthase, type II: MED134_07466.
3) trans,trans-Farnesyl diphosphate + Isopentenyl diphosphate => Geranylgeranyl diphosphate. trans,trans-Farnesyl diphosphate + Isopentenyl diphosphate <=> Diphosphate + Geranylgeranyl diphosphate (R02061, EC 2.5.1.29). Catalysed by geranylgeranyl diphosphate synthase, type II: MED134_07466.

Reaction sequence 2 (genes listed for only part of it)
1) Acetyl-CoA <=> Acetoacetyl-CoA. 2 Acetyl-CoA <=> CoA + Acetoacetyl-CoA (R00238, EC 2.3.1.9). Catalysed by acetyl-CoA C-acetyltransferase: phbA (MED134_05379).
2) Acetoacetyl-CoA + Acetyl-CoA => (S)-3-Hydroxy-3-methylglutaryl-CoA. Reaction R01978. No gene is listed for this step.
3) (S)-3-Hydroxy-3-methylglutaryl-CoA => (R)-Mevalonate. Reaction R02082. No gene is listed for this step.
4) (R)-Mevalonate => (R)-5-Phosphomevalonate. ATP + (R)-Mevalonate <=> ADP + (R)-5-Phosphomevalonate (R02245, EC 2.7.1.36). Catalysed by mevalonate kinase: MED134_10845.
5) (R)-5-Phosphomevalonate => (R)-5-Diphosphomevalonate. Reaction R03245. No gene is listed for this step.
6) (R)-5-Diphosphomevalonate => Isopentenyl diphosphate. ATP + (R)-5-Diphosphomevalonate <=> ADP + Orthophosphate + Isopentenyl diphosphate + CO2 (R01121, EC 4.1.1.33). Catalysed by diphosphomevalonate decarboxylase: MED134_10840.
7) Isopentenyl diphosphate <=> Dimethylallyl diphosphate (R01123, EC 5.3.3.2). Catalysed by isopentenyl-diphosphate Delta-isomerase: idi (MED134_07374).

Further reactions
- (S)-3-Hydroxy-3-methylglutaryl-CoA <=> (R)-Mevalonate. (R)-Mevalonate + CoA + 2 NAD+ <=> (S)-3-Hydroxy-3-methylglutaryl-CoA + 2 NADH + 2 H+ (R02081, EC 1.1.1.88). Catalysed by hydroxymethylglutaryl-CoA reductase: mvaA (MED134_00855).
- D-Glyceraldehyde 3-phosphate + Pyruvate <=> 1-Deoxy-D-xylulose 5-phosphate. Pyruvate + D-Glyceraldehyde 3-phosphate <=> 1-Deoxy-D-xylulose 5-phosphate + CO2 (R05636, EC 2.2.1.7). Catalysed by 1-deoxy-D-xylulose-5-phosphate synthase: dxs (MED134_11210).
- trans,trans-Farnesyl diphosphate => di-trans,poly-cis-Undecaprenyl diphosphate. trans,trans-Farnesyl diphosphate + 8 Isopentenyl diphosphate <=> di-trans,poly-cis-Undecaprenyl diphosphate + 8 Diphosphate (R06447, EC 2.5.1.31). Catalysed by undecaprenyl diphosphate synthase: uppS (MED134_07591).
- trans,trans-Farnesyl diphosphate => all-trans-Octaprenyl diphosphate. trans,trans-Farnesyl diphosphate + 5 Isopentenyl diphosphate <=> all-trans-Octaprenyl diphosphate + 5 Diphosphate (R09248, EC 2.5.1.90). Catalysed by octaprenyl-diphosphate synthase: MED134_01800.

Name of this pathway: Terpenoid backbone biosynthesis - Dokdonia sp. MED134
KEGG pathway dok00900
Class: Metabolism > Metabolism of terpenoids and polyketides

Modules complete in this genome
- C10-C20 isoprenoid biosynthesis, bacteria (M00364)
